One subsystem of Generated from BioCyc Pathway/Genome Database (bernardnguyen/RetSynth), a genome-scale metabolic model of an organism or community that the file does not name: 21 reactions.

1. RXN-8721-12346-PENTAKIS-O-GALLOYL-BETA-D-GLUC/1-O-GALLOYL-BETA-D-GLUCOSE//CPD-8952/ALPHA-GLUCOSE.88., EC 2.3.1.-
   1,2,3,4,6-pentagalloylglucose + 1-O-galloyl-beta-D-glucose => 4-O-digalloyl-1,2,3,6-tetra-O-beta-D-galloylglucose + alpha-D-glucopyranose  (CCO-CYTOSOL)

2. RXN-8727-CPD-8952/1-O-GALLOYL-BETA-D-GLUCOSE//CPD-8956/ALPHA-GLUCOSE.60., EC 2.3.1.-
   4-O-digalloyl-1,2,3,6-tetra-O-beta-D-galloylglucose + 1-O-galloyl-beta-D-glucose => 2,4-O-digalloyl-1,3,6-tri-O-beta-D-galloylglucose + alpha-D-glucopyranose  (CCO-CYTOSOL)

3. RXN-8727-CPD-8952/1-O-GALLOYL-BETA-D-GLUCOSE//CPD-8956/GLC.50., EC 2.3.1.-
   4-O-digalloyl-1,2,3,6-tetra-O-beta-D-galloylglucose + 1-O-galloyl-beta-D-glucose => 2,4-O-digalloyl-1,3,6-tri-O-beta-D-galloylglucose + beta-D-glucopyranose  (CCO-CYTOSOL)

4. RXN-8727, EC 2.3.1.-
   4-O-digalloyl-1,2,3,6-tetra-O-beta-D-galloylglucose + 1-O-galloyl-beta-D-glucose => 2,4-O-digalloyl-1,3,6-tri-O-beta-D-galloylglucose + D-glucopyranose  (CCO-CYTOSOL)

5. RXN-8721-12346-PENTAKIS-O-GALLOYL-BETA-D-GLUC/1-O-GALLOYL-BETA-D-GLUCOSE//CPD-8952/GLC.78., EC 2.3.1.-
   1,2,3,4,6-pentagalloylglucose + 1-O-galloyl-beta-D-glucose => 4-O-digalloyl-1,2,3,6-tetra-O-beta-D-galloylglucose + beta-D-glucopyranose  (CCO-CYTOSOL)

6. RXN-8721, EC 2.3.1.-
   1,2,3,4,6-pentagalloylglucose + 1-O-galloyl-beta-D-glucose => 4-O-digalloyl-1,2,3,6-tetra-O-beta-D-galloylglucose + D-glucopyranose  (CCO-CYTOSOL)

7. RXN-8723-12346-PENTAKIS-O-GALLOYL-BETA-D-GLUC/1-O-GALLOYL-BETA-D-GLUCOSE//CPD-8953/ALPHA-GLUCOSE.88., EC 2.3.1.-
   1,2,3,4,6-pentagalloylglucose + 1-O-galloyl-beta-D-glucose => 2-O-digalloyl-1,3,4,6-tetra-O-beta-D-galloylglucose + alpha-D-glucopyranose  (CCO-CYTOSOL)

8. RXN-8724-CPD-8953/1-O-GALLOYL-BETA-D-GLUCOSE//CPD-8955/ALPHA-GLUCOSE.60., EC 2.3.1.-
   2-O-digalloyl-1,3,4,6-tetra-O-beta-D-galloylglucose + 1-O-galloyl-beta-D-glucose => 2,3-O-digalloyl-1,4,6-tri-O-beta-D-galloylglucose + alpha-D-glucopyranose  (CCO-CYTOSOL)

9. RXN-8724-CPD-8953/1-O-GALLOYL-BETA-D-GLUCOSE//CPD-8955/GLC.50., EC 2.3.1.-
   2-O-digalloyl-1,3,4,6-tetra-O-beta-D-galloylglucose + 1-O-galloyl-beta-D-glucose => 2,3-O-digalloyl-1,4,6-tri-O-beta-D-galloylglucose + beta-D-glucopyranose  (CCO-CYTOSOL)

10. RXN-8724, EC 2.3.1.-
   2-O-digalloyl-1,3,4,6-tetra-O-beta-D-galloylglucose + 1-O-galloyl-beta-D-glucose => 2,3-O-digalloyl-1,4,6-tri-O-beta-D-galloylglucose + D-glucopyranose  (CCO-CYTOSOL)

11. RXN-8725-CPD-8953/1-O-GALLOYL-BETA-D-GLUCOSE//CPD-8956/ALPHA-GLUCOSE.60., EC 2.3.1.-
   2-O-digalloyl-1,3,4,6-tetra-O-beta-D-galloylglucose + 1-O-galloyl-beta-D-glucose => 2,4-O-digalloyl-1,3,6-tri-O-beta-D-galloylglucose + alpha-D-glucopyranose  (CCO-CYTOSOL)

12. RXN-8725-CPD-8953/1-O-GALLOYL-BETA-D-GLUCOSE//CPD-8956/GLC.50., EC 2.3.1.-
   2-O-digalloyl-1,3,4,6-tetra-O-beta-D-galloylglucose + 1-O-galloyl-beta-D-glucose => 2,4-O-digalloyl-1,3,6-tri-O-beta-D-galloylglucose + beta-D-glucopyranose  (CCO-CYTOSOL)

13. RXN-8725, EC 2.3.1.-
   2-O-digalloyl-1,3,4,6-tetra-O-beta-D-galloylglucose + 1-O-galloyl-beta-D-glucose => 2,4-O-digalloyl-1,3,6-tri-O-beta-D-galloylglucose + D-glucopyranose  (CCO-CYTOSOL)

14. RXN-8723-12346-PENTAKIS-O-GALLOYL-BETA-D-GLUC/1-O-GALLOYL-BETA-D-GLUCOSE//CPD-8953/GLC.78., EC 2.3.1.-
   1,2,3,4,6-pentagalloylglucose + 1-O-galloyl-beta-D-glucose => 2-O-digalloyl-1,3,4,6-tetra-O-beta-D-galloylglucose + beta-D-glucopyranose  (CCO-CYTOSOL)

15. RXN-8723, EC 2.3.1.-
   1,2,3,4,6-pentagalloylglucose + 1-O-galloyl-beta-D-glucose => 2-O-digalloyl-1,3,4,6-tetra-O-beta-D-galloylglucose + D-glucopyranose  (CCO-CYTOSOL)

16. RXN-8722-12346-PENTAKIS-O-GALLOYL-BETA-D-GLUC/1-O-GALLOYL-BETA-D-GLUCOSE//CPD-8954/ALPHA-GLUCOSE.88., EC 2.3.1.-
   1,2,3,4,6-pentagalloylglucose + 1-O-galloyl-beta-D-glucose => 3-O-digalloyl-1,2,4,6-tetra-O-beta-D-galloylglucose + alpha-D-glucopyranose  (CCO-CYTOSOL)

17. RXN-8726-CPD-8954/1-O-GALLOYL-BETA-D-GLUCOSE//CPD-8957/ALPHA-GLUCOSE.60., EC 2.3.1.-
   3-O-digalloyl-1,2,4,6-tetra-O-beta-D-galloylglucose + 1-O-galloyl-beta-D-glucose => 3-O-trigalloyl-1,2,4,6-tetra-O-beta-D-galloylglucose + alpha-D-glucopyranose  (CCO-CYTOSOL)
   Genes: () or ()

18. RXN-8726-CPD-8954/1-O-GALLOYL-BETA-D-GLUCOSE//CPD-8957/GLC.50., EC 2.3.1.-
   3-O-digalloyl-1,2,4,6-tetra-O-beta-D-galloylglucose + 1-O-galloyl-beta-D-glucose => 3-O-trigalloyl-1,2,4,6-tetra-O-beta-D-galloylglucose + beta-D-glucopyranose  (CCO-CYTOSOL)
   Genes: () or ()

19. RXN-8726, EC 2.3.1.-
   3-O-digalloyl-1,2,4,6-tetra-O-beta-D-galloylglucose + 1-O-galloyl-beta-D-glucose => 3-O-trigalloyl-1,2,4,6-tetra-O-beta-D-galloylglucose + D-glucopyranose  (CCO-CYTOSOL)
   Genes: () or ()

20. RXN-8722-12346-PENTAKIS-O-GALLOYL-BETA-D-GLUC/1-O-GALLOYL-BETA-D-GLUCOSE//CPD-8954/GLC.78., EC 2.3.1.-
   1,2,3,4,6-pentagalloylglucose + 1-O-galloyl-beta-D-glucose => 3-O-digalloyl-1,2,4,6-tetra-O-beta-D-galloylglucose + beta-D-glucopyranose  (CCO-CYTOSOL)

21. RXN-8722, EC 2.3.1.-
   1,2,3,4,6-pentagalloylglucose + 1-O-galloyl-beta-D-glucose => 3-O-digalloyl-1,2,4,6-tetra-O-beta-D-galloylglucose + D-glucopyranose  (CCO-CYTOSOL)

Subsystem: PWY-5477, PWY-5478